A KEGG organism pathway
Organism: Helicobacter pylori PeCan4 (Prokaryotes > Bacteria > Campylobacterota > Helicobacter)
Genes are placed on KEGG's reference pathway by orthology. The organism may not use every step.

[Reaction sequence 1]
Step 1: L-Glutamate => L-Glutamyl-tRNA(Glu). tRNA(Glu) + L-Glutamate + ATP <=> L-Glutamyl-tRNA(Glu) + Diphosphate + AMP (R05578, EC 6.1.1.17). Catalysed by glutamyl-tRNA synthetase: gltX (HPPC_02285), HPPC_03575.
Step 2: L-Glutamyl-tRNA(Glu) => (S)-4-Amino-5-oxopentanoate. L-Glutamyl-tRNA(Glu) + NADPH + H+ <=> (S)-4-Amino-5-oxopentanoate + tRNA(Glu) + NADP+ (R04109, EC 1.2.1.70). Catalysed by glutamyl-tRNA reductase: hemA (HPPC_01210).
Step 3: (S)-4-Amino-5-oxopentanoate => 5-Aminolevulinate. 5-Aminolevulinate <=> (S)-4-Amino-5-oxopentanoate (R02272, EC 5.4.3.8). Catalysed by glutamate-1-semialdehyde 2,1-aminomutase: HPPC_01555.
Step 4: 5-Aminolevulinate => Porphobilinogen. 2 5-Aminolevulinate <=> Porphobilinogen + 2 H2O (R00036, EC 4.2.1.24). Catalysed by porphobilinogen synthase: HPPC_00830.
Step 5: Porphobilinogen => Hydroxymethylbilane. 4 Porphobilinogen + H2O <=> Hydroxymethylbilane + 4 Ammonia (R00084, EC 2.5.1.61). Catalysed by hydroxymethylbilane synthase: hemC (HPPC_01200).
Step 6: Hydroxymethylbilane => Uroporphyrinogen III. Hydroxymethylbilane <=> Uroporphyrinogen III + H2O (R03165, EC 4.2.1.75). Catalysed by uroporphyrinogen-III synthase: hemD (HPPC_05980).
Step 7: Uroporphyrinogen III => Coproporphyrinogen III. Uroporphyrinogen III <=> Coproporphyrinogen III + 4 CO2 (R03197, EC 4.1.1.37). Catalysed by uroporphyrinogen decarboxylase: hemE (HPPC_03050).
Step 8: Coproporphyrinogen III => Protoporphyrinogen IX. Coproporphyrinogen III + 2 S-Adenosyl-L-methionine <=> Protoporphyrinogen IX + 2 CO2 + 2 L-Methionine + 2 5'-Deoxyadenosine (R06895, EC 1.3.98.3). Catalysed by oxygen-independent coproporphyrinogen III oxidase: HPPC_03460.
Step 9: Protoporphyrinogen IX => Protoporphyrin. Protoporphyrinogen IX + 3 Acceptor <=> Protoporphyrin + 3 Reduced acceptor (R12605, EC 1.3.99.-). Catalysed by protoporphyrinogen IX oxidase: HPPC_07280.
Step 10: Protoporphyrin => Heme. Protoporphyrin + Fe2+ <=> Heme + 2 H+ (R00310, EC 4.98.1.1). Catalysed by protoporphyrin/coproporphyrin ferrochelatase: hemH (HPPC_05235).

[Further reactions]
* Coproporphyrin III => Fe-coproporphyrin III. Fe-coproporphyrin III + 2 H+ <=> Coproporphyrin III + Fe2+ (R11329, EC 4.99.1.9). Catalysed by protoporphyrin/coproporphyrin ferrochelatase: hemH.
* Uroporphyrinogen I => Coproporphyrinogen I. Uroporphyrinogen I <=> Coproporphyrinogen I + 4 CO2 (R04972, EC 4.1.1.37). Catalysed by uroporphyrinogen decarboxylase: hemE.
* Heme => Biliverdin-IX-delta + Fe2+. Heme + 3 Reduced acceptor + 3 Oxygen <=> Biliverdin-IX-delta + CO + Fe2+ + 3 Acceptor + 3 H2O (R11816, EC 1.14.99.58). Catalysed by heme oxygenase (biliverdin-IX-beta and delta-forming): HPPC_01610.
* Heme => Biliverdin-IX-beta + Fe2+. Heme + 3 Reduced acceptor + 3 Oxygen <=> Biliverdin-IX-beta + CO + Fe2+ + 3 Acceptor + 3 H2O (R11817, EC 1.14.99.58). Catalysed by heme oxygenase (biliverdin-IX-beta and delta-forming): HPPC_01610.

Name of this pathway: Porphyrin metabolism - Helicobacter pylori PeCan4
KEGG pathway hpc00860
Class: Metabolism > Metabolism of cofactors and vitamins

[Modules complete in this genome]
* Heme biosynthesis, plants and bacteria, glutamate => heme (M00121)
